E. coli iJR904 (bioasp/meneco-pp), a genome-scale metabolic model of an organism or community that the file does not name: subsystems with one or two reactions
The model file names no subsystems; reactions are grouped by the subsystem or pathway that their identifiers have in BiGG, VMH, KEGG or MetaCyc, so a group may be only a fragment of its pathway.

Alternate Carbon
1. Trans-aconitate methyltransferase, EC 2.1.1.144
   acon-T + S-Adenosyl-L-methionine → E-3-carboxy-2-pentenedioate 6-methyl ester + S-Adenosyl-L-homocysteine  (cytosol)

Methionine and cysteine metabolism
1. AHC
   S-Adenosyl-L-homocysteine + H2O ⇌ hcys-L + Adenosine  (cytosol)

Purine catabolism
1. ALLTAH
   Allantoate + H2O → Urea CH4N2O + (-)-Ureidoglycolate  (cytosol)

Nitrogen metabolism
1. Allantoinase, EC 3.5.2.5
   Allantoin + H2O → H+ + Allantoate  (cytosol)
2. Ureidoglycolate hydrolase, EC 3.5.1.116, 3.5.3.19
   H2O + 2 H+ + (-)-Ureidoglycolate → CO2 + 2 Ammonium + Glyoxylate  (cytosol)

Purine metabolism
1. Allantoin transport in via proton symport
   Allantoin [extraorganism] + H+ [extraorganism] ⇌ H+ [cytosol] + Allantoin [cytosol]

Biomass and maintenance functions
1. ATP maintenance requirement, EC 3.6.1.15, 3.6.1.3, 3.6.1.5
   ATP C10H12N5O13P3 + H2O → ADP C10H12N5O10P2 + H+ + Phosphate  (cytosol)

Glycine, serine and threonine metabolism
1. Betaine-aldehyde dehydrogenase, EC 1.2.1.8
   Betaine aldehyde + H2O + NAD+ → 2 H+ + Glycine betaine + NADH  (cytosol)

ROS Detoxification
1. Catalase, EC 1.11.1.21, 1.11.1.6
   2 Hydrogen peroxide → 2 H2O + O2  (cytosol)

Secondary transporters
1. 2-dehydro-3-deoxy-D-gluconate transport via proton symport, reversible
   2-Dehydro-3-deoxy-D-gluconate [extraorganism] + H+ [extraorganism] ⇌ H+ [cytosol] + 2-Dehydro-3-deoxy-D-gluconate [cytosol]

Fatty Acid Metabolism
1. Fatty acid oxidation (n-C16:0)
   ATP C10H12N5O13P3 + 8 CoA + 7 FAD + 7 H2O + Hexadecanoate (n-C16:0) + 7 NAD+ → 7 H+ + 7 FADH2 + Diphosphate + AMP C10H12N5O7P + 8 Acetyl-CoA + 7 NADH  (cytosol)
2. Fatty acid oxidation (octadecanoate)
   ATP C10H12N5O13P3 + 9 CoA + 8 FAD + 8 H2O + 8 NAD+ + Octadecanoate (n-C18:0) → 8 H+ + 8 FADH2 + Diphosphate + AMP C10H12N5O7P + 9 Acetyl-CoA + 8 NADH  (cytosol)

Heme synthesis
1. G1SATi
   L-Glutamate 1-semialdehyde → 5-Amino-4-oxopentanoate  (cytosol)

Glycine, serine, alanine, and threonine metabolism
1. GLYATi
   L-2-Amino-3-oxobutanoate + CoA → Glycine + Acetyl-CoA  (cytosol)

Glyoxylate Metabolism
1. Glycolate dehydrogenase (NAD), EC 1.1.1.26, 1.1.1.29, 1.1.1.79
   Glyoxylate + H+ + NADH → NAD+ + Glycolate C2H3O3  (cytosol)
2. Glycolate dehydrogenase (NADP), EC 1.1.1.79
   Glyoxylate + H+ + NADPH → NADP+ + Glycolate C2H3O3  (cytosol)

Methylglyoxal Metabolism
1. Hydroxyacylglutathione hydrolase, EC 3.1.2.6
   H2O + (R)-S-Lactoylglutathione → Reduced glutathione + H+ + lac-D  (cytosol)

Ubiquinone and other terpenoid-quinone biosynthesis
1. ICHORSi
   Chorismate → Isochorismate  (cytosol)

Anaplerotic Reactions
1. Malic enzyme (NAD), EC 1.1.1.38, 1.1.1.39
   mal-L + NAD+ → Pyruvate + CO2 + NADH  (cytosol)
2. Inorganic diphosphatase, EC 3.6.1.1
   H2O + Diphosphate → H+ + 2 Phosphate  (cytosol)

Polyprenyl Metabolism
1. 2C-methyl-D-erythritol 2,4 cyclodiphosphate dehydratase
   2-C-methyl-D-erythritol 2,4-cyclodiphosphate + H+ → H2O + 1-hydroxy-2-methyl-2-(E)-butenyl 4-diphosphate  (cytosol)

Oxidoreduction of electron transfer metabolites
1. NADH dehydrogenase (ubiquinone-8 & 3.5 protons), EC 1.6.5.3
   4.5 H+ [cytosol] + NADH [cytosol] + Ubiquinone-8 [cytosol] → 3.5 H+ [extraorganism] + NAD+ [cytosol] + Ubiquinol-8 [cytosol]

Vitamin B6 metabolism
1. PDX5PO
   O2 + Pyridoxine 5'-phosphate ⇌ Hydrogen peroxide + Pyridoxal 5'-phosphate  (cytosol)

Phenylalanine metabolism
1. Phenethylamine oxidase, EC 1.4.3.21, 1.4.3.22, 1.4.3.4
   H2O + O2 + Phenethylamine → Hydrogen peroxide + Ammonium + Phenylacetaldehyde  (cytosol)

Selenoamino acid metabolism
1. Selenophosphate synthase, EC 2.7.9.3
   ATP C10H12N5O13P3 + H2O + Selenide → Selenophosphate + Phosphate + AMP C10H12N5O7P  (cytosol)

Thiamine metabolism
1. TMKr
   ATP C10H12N5O13P3 + Thiamin ⇌ ADP C10H12N5O10P2 + H+ + Thiamin monophosphate  (cytosol)

Starch and sucrose metabolism
1. Alpha,alpha-trehalase, EC 3.2.1.28
   H2O + Trehalose → 2 glc-D  (extraorganism)

Glyoxylate and dicarboxylate metabolism
1. TRSAR
   2-Hydroxy-3-oxopropanoate + H+ + NADH → NAD+ + (R)-Glycerate  (cytosol)